# Flagellar assembly - Streptomyces sp. Mg1
KEGG pathway strm02040
Organism: Streptomyces sp. Mg1 (Prokaryotes > Bacteria > Actinomycetota > Streptomyces)
Genes are placed on KEGG's reference pathway by orthology. The organism may not use every step.
Class: Cellular Processes > Cell motility

[Genes]
- M444_27690: RNA polymerase sigma factor [K03086]
- M444_25715: RNA polymerase sigma factor [K03086]
- M444_12215: RNA polymerase sigma70 [K03086]
- M444_24930: RNA polymerase sigma70 [K02405]
